D-Glutamine and D-glutamate metabolism in Lactiplantibacillus plantarum
Subsystem of Lactobacillus plantarum strain RI-515 (Tjmoutinho/Lactobacillus), a genome-scale metabolic model of Lactiplantibacillus plantarum. It holds 3 reactions and 3 genes.
The model file names no subsystems; reactions are grouped by the subsystem or pathway that their identifiers have in BiGG, VMH, KEGG or MetaCyc, so a group may be only a fragment of its pathway.

1. glutamate racemase (rxn00193_c), EC 5.1.1.3
   L-Glutamate <-> D-Glutamate  (cytosol)
   Genes: 1590_._376_._peg_._478 or 1590_._376_._peg_._3095

2. UDP-N-acetylmuramoyl-L-alanine:D-glutamate ligase(ADP-forming) (rxn02008_c), EC 6.3.2.9
   ATP + D-Glutamate + UDP-N-acetylmuramoyl-L-alanine -> ADP + Phosphate + H+ + UDP-N-acetylmuramoyl-L-alanyl-D-glutamate  (cytosol)
   Genes: 1590_._376_._peg_._1689

3. UDP-N-acetylmuramate:L-alanine ligase (ADP-forming) (rxn02286_c), EC 6.3.2.8
   ATP + L-Alanine + UDP-MurNAc -> ADP + Phosphate + H+ + UDP-N-acetylmuramoyl-L-alanine  (cytosol)